# Toluene degradation - Acidovorax sp. RAC01
KEGG pathway acra00623
Organism: Acidovorax sp. RAC01 (Prokaryotes > Bacteria > Betaproteobacteria > Acidovorax)
Derived from the reference map by orthology, which does not show that the pathway is active here.
Class: Metabolism > Xenobiotics biodegradation and metabolism

[Reactions]
Benzaldehyde => Benzoate. Benzaldehyde + NAD+ + H2O <=> Benzoate + NADH + H+ (R01419, EC 1.2.1.28). Catalysed by benzaldehyde dehydrogenase (NAD): BSY15_3509.
3-Hydroxybenzaldehyde => 3-Hydroxybenzoate. 3-Hydroxybenzaldehyde + NAD+ + H2O <=> 3-Hydroxybenzoate + NADH + H+ (R07667, EC 1.2.1.28). Catalysed by benzaldehyde dehydrogenase (NAD): BSY15_3509.
4-Hydroxybenzaldehyde => 4-Hydroxybenzoate. 4-Hydroxybenzaldehyde + NAD+ + H2O <=> 4-Hydroxybenzoate + NADH + H+ (R01293, EC 1.2.1.28). Catalysed by benzaldehyde dehydrogenase (NAD): BSY15_3509.
4-Methylcatechol => 3-Methyl-cis,cis-hexadienedioate. 4-Methylcatechol + Oxygen <=> 3-Methyl-cis,cis-hexadienedioate (R05299, EC 1.13.11.1). Catalysed by catechol 1,2-dioxygenase: catA (BSY15_1220).
3-Methyl-cis,cis-hexadienedioate => 4-Methylmuconolactone. 4-Methylmuconolactone <=> 3-Methyl-cis,cis-hexadienedioate (R05300, EC 5.5.1.1). Catalysed by muconate cycloisomerase: BSY15_1221.
3-Methyl-cis,cis-hexadienedioate <=> 3-Methylmuconolactone (R09229, EC 5.5.1.1). Catalysed by muconate cycloisomerase: BSY15_1221.
3-Chloro-2-methyldienelactone => 3-Chloro-2-methylmaleylacetate. 3-Chloro-2-methyldienelactone + H2O <=> 3-Chloro-2-methylmaleylacetate (R09220, EC 3.1.1.45). Catalysed by carboxymethylenebutenolidase: BSY15_1743, BSY15_2556.
2-Chloro-5-methyl-cis-dienelactone => 2-Chloro-5-methylmaleylacetate. 2-Chloro-5-methyl-cis-dienelactone + H2O <=> 2-Chloro-5-methylmaleylacetate (R09222, EC 3.1.1.45). Catalysed by carboxymethylenebutenolidase: BSY15_1743, BSY15_2556.
